# Cardiolipin Biosynthesis CL(12:0/12:0/19:0/i-24:0) (SMP0189125)

Organism: Homo sapiens
Category: Metabolite Pathway / Metabolic

## Summary
Cardiolipin (CL) is an important component of the inner mitochondrial membrane where it constitutes about 20% of the total lipid composition. It is essential for the optimal function of numerous enzymes that are involved in mitochondrial energy metabolism (Wikipedia). Cardiolipin biosynthesis occurs mainly in the mitochondria, but there also exists an alternative synthesis route for CDP-diacylglycerol that takes place in the endoplasmic reticulum. This second route may supplement this pathway. All membrane-localized enzymes are coloured dark green in the image. First, dihydroxyacetone phosphate (or glycerone phosphate) from glycolysis is used by the cytosolic enzyme glycerol-3-phosphate dehydrogenase [NAD(+)] to synthesize sn-glycerol 3-phosphate. Second, the mitochondrial outer membrane enzyme glycerol-3-phosphate acyltransferase esterifies an acyl-group to the sn-1 position of sn-glycerol 3-phosphate to form 1-acyl-sn-glycerol 3-phosphate (lysophosphatidic acid or LPA). Third, the enzyme 1-acyl-sn-glycerol-3-phosphate acyltransferase converts LPA into phosphatidic acid (PA or 1,2-diacyl-sn-glycerol 3-phosphate) by esterifying an acyl-group to the sn-2 position of the glycerol backbone. PA is then transferred to the inner mitochondrial membrane to continue cardiolipin synthesis. Fourth, magnesium-dependent phosphatidate cytidylyltransferase catalyzes the conversion of PA into CDP-diacylglycerol. Fifth, CDP-diacylglycerol--glycerol-3-phosphate 3-phosphatidyltransferase synthesizes phosphatidylglycerophosphate (PGP). Sixth, phosphatidylglycerophosphatase and protein-tyrosine phosphatase dephosphorylates PGP to form phosphatidylglycerol (PG). Last, cardiolipin synthase catalyzes the synthesis of cardiolipin by transferring a phosphatidyl group from a second CDP-diacylglycerol to PG. It requires a divalent metal cation cofactor.

## References
PMID 16678169, PMID 21173190, PMID 22409430, PMID 18238778, PMID 24549054, PMID 7772607, PMID 14702039, PMID 17974005